One subsystem of HalomonasModelFBC (EnuhBlaise/Halomonas-elongata-Genome-Scale-Model), a genome-scale metabolic model of Halomonas: 8 reactions and 12 genes.
The model file names no subsystems; reactions are grouped by the subsystem or pathway that their identifiers have in BiGG, VMH, KEGG or MetaCyc, so a group may be only a fragment of its pathway.

1. Acetyl-CoA synthetase, EC 6.2.1.1
   Acetate + ATP + CoA → Acetyl-CoA + AMP + Diphosphate  (cytosol)
   Genes: fig_2745_489_peg_3807 or fig_2745_489_peg_769

2. Phosphotransacetylase, EC 2.3.1.8
   Acetyl-CoA + Phosphate ⇌ Acetyl phosphate + CoA  (cytosol)
   Genes: fig_2745_489_peg_548

3. Aldose reductase (acetol)
   Acetol + H+ + NADPH → (S)-Propane-1,2-diol + NADP+  (cytosol)

4. D-Lactaldehyde NAD+ oxidoreductase (glutathione-formylating)
   Reduced glutathione + D-Lactaldehyde + NAD+ ⇌ H+ + (R)-S-Lactoylglutathione + NADH  (cytosol)
   Genes: fig_2745_489_peg_2227

5. Oxaloacetate decarboxylase, EC 4.1.1.3
   H+ + Oxaloacetate → CO2 + Pyruvate  (cytosol)
   Genes: fig_2745_489_peg_692 or (fig_2745_489_peg_581 and fig_2745_489_peg_582)

6. Pyruvate flavodoxin oxidoreductase, EC 1.2.7.-, 1.2.7.1
   CoA + H+ + Pyruvate + Flavodoxin (oxidized) - obsolete → Acetyl-CoA + CO2 + Flavodoxin (reduced) - obsolete  (cytosol)
   Genes: (fig_2745_489_peg_1969 and fig_2745_489_peg_197) or (fig_2745_489_peg_197 and fig_2745_489_peg_860)

7. Alcohol dehydrogenase  reverse rxn  acetaldehyde   ethanol, EC 1.1.1.71
   Acetaldehyde + H+ + NADH → Ethanol + NAD+  (cytosol)
   Genes: fig_2745_489_peg_2497 or fig_2745_489_peg_96

8. Alcohol dehydrogenase (ethanol), EC 1.1.1.71
   Ethanol + NAD+ ⇌ Acetaldehyde + H+ + NADH  (cytosol)
   Genes: fig_2745_489_peg_2227 or fig_2745_489_peg_2497 or fig_2745_489_peg_96

Subsystem: Pyruvate metabolism